A KEGG organism pathway
Organism: Beta proteobacterium CB (Prokaryotes > Bacteria > Betaproteobacteria > unclassified Betaproteobacteria)
Derived from the reference map by orthology, which does not show that the pathway is active here.
Only part of this genome's gene assignments is listed here.

Reaction sequence 1:
1) ADP => dADP. dADP + Thioredoxin disulfide + H2O <=> Thioredoxin + ADP (R02017, EC 1.17.4.1). Catalysed by ribonucleoside-diphosphate reductase alpha chain: D521_0206, D521_0418; ribonucleoside-diphosphate reductase beta chain: D521_0207.
2) dADP <=> dATP. ATP + dADP <=> ADP + dATP (R01137, EC 2.7.4.6). Catalysed by nucleoside-diphosphate kinase: ndk (D521_1078).
3) New starting compound: GDP => dGDP. dGDP + Thioredoxin disulfide + H2O <=> GDP + Thioredoxin (R02019, EC 1.17.4.1). Catalysed by ribonucleoside-diphosphate reductase alpha chain: D521_0206, D521_0418; ribonucleoside-diphosphate reductase beta chain: D521_0207.
4) dGDP <=> dGTP. ATP + dGDP <=> ADP + dGTP (R01857, EC 2.7.4.6). Catalysed by nucleoside-diphosphate kinase: ndk.
5) New starting compound: CDP => dCDP. dCDP + Thioredoxin disulfide + H2O <=> Thioredoxin + CDP (R02024, EC 1.17.4.1). Catalysed by ribonucleoside-diphosphate reductase alpha chain: D521_0206, D521_0418; ribonucleoside-diphosphate reductase beta chain: D521_0207.
6) dCDP <=> dCTP. ATP + dCDP <=> ADP + dCTP (R02326, EC 2.7.4.6). Catalysed by nucleoside-diphosphate kinase: ndk.
7) New starting compound: UDP <=> dUDP. dUDP + Thioredoxin disulfide + H2O <=> Thioredoxin + UDP (R02018, EC 1.17.4.1). Catalysed by ribonucleoside-diphosphate reductase alpha chain: D521_0206, D521_0418; ribonucleoside-diphosphate reductase beta chain: D521_0207.
8) dUDP <=> dUTP. ATP + dUDP <=> ADP + dUTP (R02331, EC 2.7.4.6). Catalysed by nucleoside-diphosphate kinase: ndk.

Reaction sequence 2:
1) UDP <=> dUDP. Reaction R02018 (D521_0206, D521_0418, D521_0207), as in step 7 of reaction sequence 1.
2) dUDP <=> dUTP. Reaction R02331 (ndk), as in step 8 of reaction sequence 1.
3) dUTP => dUMP. dUTP + H2O <=> dUMP + Diphosphate (R02100, EC 3.6.1.23). Catalysed by dUTP diphosphatase: dut (D521_1728).
4) dUMP => dTMP. dUMP + 5,10-Methylenetetrahydrofolate <=> Dihydrofolate + dTMP (R02101, EC 2.1.1.45). Catalysed by thymidylate synthase: thyA (D521_1446).
5) dTMP => dTDP. ATP + dTMP <=> ADP + dTDP (R02094, EC 2.7.4.9). Catalysed by dTMP kinase: D521_0955.
6) dTDP <=> dTTP. ATP + dTDP <=> ADP + dTTP (R02093, EC 2.7.4.6). Catalysed by nucleoside-diphosphate kinase: ndk.

Reaction sequence 3:
1) IMP => Xanthosine 5'-phosphate. IMP + NAD+ + H2O <=> Xanthosine 5'-phosphate + NADH + H+ (R01130, EC 1.1.1.205). Catalysed by IMP dehydrogenase: D521_1225.
2) Xanthosine 5'-phosphate => GMP. ATP + Xanthosine 5'-phosphate + Ammonia <=> AMP + Diphosphate + GMP (R01230, EC 6.3.5.2). Catalysed by GMP synthase (glutamine-hydrolysing): guaA (D521_1224). Alternatively: ATP + Xanthosine 5'-phosphate + L-Glutamine + H2O <=> AMP + Diphosphate + GMP + L-Glutamate (R01231, EC 6.3.5.2). Catalysed by GMP synthase (glutamine-hydrolysing): guaA.
3) GMP <=> GDP. ATP + GMP <=> ADP + GDP (R00332, EC 2.7.4.8). Catalysed by guanylate kinase: gmk (D521_0719).
4) GDP <=> GTP. ATP + GDP <=> ADP + GTP (R00330, EC 2.7.4.6). Catalysed by nucleoside-diphosphate kinase: ndk.

Reaction sequence 4:
1) UMP <=> UDP. ATP + UMP <=> ADP + UDP (R00158, EC 2.7.4.22). Catalysed by uridylate kinase: pyrH (D521_1259).
2) UDP <=> UTP. ATP + UDP <=> ADP + UTP (R00156, EC 2.7.4.6). Catalysed by nucleoside-diphosphate kinase: ndk.
3) UTP => CTP. ATP + UTP + Ammonia <=> ADP + Orthophosphate + CTP (R00571, EC 6.3.4.2). Catalysed by CTP synthase: pyrG (D521_0940). Alternatively: ATP + UTP + L-Glutamine + H2O <=> ADP + Orthophosphate + CTP + L-Glutamate (R00573, EC 6.3.4.2). Catalysed by CTP synthase: pyrG.
4) CTP <=> CDP. ATP + CDP <=> ADP + CTP (R00570, EC 2.7.4.6). Catalysed by nucleoside-diphosphate kinase: ndk.

Reaction sequence 5:
1) IMP => N6-(1,2-Dicarboxyethyl)-AMP. GTP + IMP + L-Aspartate <=> GDP + Orthophosphate + N6-(1,2-Dicarboxyethyl)-AMP (R01135, EC 6.3.4.4). Catalysed by adenylosuccinate synthase: D521_1066.
2) N6-(1,2-Dicarboxyethyl)-AMP => AMP. N6-(1,2-Dicarboxyethyl)-AMP <=> Fumarate + AMP (R01083, EC 4.3.2.2). Catalysed by adenylosuccinate lyase: D521_1776.
3) AMP <=> ADP. ATP + AMP <=> 2 ADP (R00127, EC 2.7.4.3). Catalysed by adenylate kinase: adk (D521_0285).
4) ADP <=> ATP. ATP + NDP <=> ADP + Nucleoside triphosphate (R00331, EC 2.7.4.6). Catalysed by nucleoside-diphosphate kinase: ndk.

Reaction sequence 6 (genes listed for only part of it):
1) AMP => IMP. Reaction R00181.
2) IMP => Inosine. IMP + H2O <=> Inosine + Orthophosphate (R01126, EC 3.1.3.5). Catalysed by 5'-nucleotidase: D521_1896; 5'/3'-nucleotidase: D521_1084.
3) From the substrate of step 1: AMP => Adenosine. AMP + H2O <=> Adenosine + Orthophosphate (R00183, EC 3.1.3.5). Catalysed by 5'-nucleotidase: D521_1896; 5'/3'-nucleotidase: D521_1084.
4) Adenosine => Inosine. Adenosine + H2O <=> Inosine + Ammonia (R01560, EC 3.5.4.4). Catalysed by purine-nucleoside/S-methyl-5'-thioadenosine phosphorylase / adenosine deaminase: D521_0918.
5) Inosine <=> Hypoxanthine. Inosine + Orthophosphate <=> Hypoxanthine + alpha-D-Ribose 1-phosphate (R01863, EC 2.4.2.1). Catalysed by purine-nucleoside/S-methyl-5'-thioadenosine phosphorylase / adenosine deaminase: D521_0918; purine/pyrimidine-nucleoside phosphorylase: D521_1734.
6) Hypoxanthine => Xanthine. Reaction R01768 or R01769.
7) Xanthine => Urate. Reaction R02103 or R02107.

Reaction sequence 7 (genes listed for only part of it):
1) GMP => Guanosine. GMP + H2O <=> Guanosine + Orthophosphate (R01227, EC 3.1.3.5). Catalysed by 5'-nucleotidase: D521_1896; 5'/3'-nucleotidase: D521_1084.
2) Guanosine <=> Guanine. Guanosine + Orthophosphate <=> Guanine + alpha-D-Ribose 1-phosphate (R02147, EC 2.4.2.1). Catalysed by purine-nucleoside/S-methyl-5'-thioadenosine phosphorylase / adenosine deaminase: D521_0918; purine/pyrimidine-nucleoside phosphorylase: D521_1734.
3) Guanine => Xanthine. Reaction R01676.
4) Xanthine => Urate. Reaction R02103 or R02107.

Further reactions:
  Adenine <=> AMP. AMP + Diphosphate <=> Adenine + 5-Phospho-alpha-D-ribose 1-diphosphate (R00190, EC 2.4.2.7). Catalysed by adenine phosphoribosyltransferase: D521_0875.
  dGMP => Deoxyguanosine. dGMP + H2O <=> Deoxyguanosine + Orthophosphate (R01968, EC 3.1.3.5). Catalysed by 5'-nucleotidase: D521_1896; 5'/3'-nucleotidase: D521_1084.
  dGMP <=> dGDP. ATP + dGMP <=> ADP + dGDP (R02090, EC 2.7.4.8). Catalysed by guanylate kinase: gmk.
  Uracil => UMP. UMP + Diphosphate <=> Uracil + 5-Phospho-alpha-D-ribose 1-diphosphate (R00966, EC 2.4.2.9). Catalysed by pyrimidine operon attenuation protein / uracil phosphoribosyltransferase: D521_0248.
  UMP => Uridine. UMP + H2O <=> Uridine + Orthophosphate (R00963, EC 3.1.3.5). Catalysed by 5'-nucleotidase: D521_1896; 5'/3'-nucleotidase: D521_1084.
  Uridine <=> Uracil. Uridine + Orthophosphate <=> Uracil + alpha-D-Ribose 1-phosphate (R01876, EC 2.4.2.2). Catalysed by purine/pyrimidine-nucleoside phosphorylase: D521_1734.
  CMP => Cytidine. CMP + H2O <=> Cytidine + Orthophosphate (R00511, EC 3.1.3.5). Catalysed by 5'-nucleotidase: D521_1896; 5'/3'-nucleotidase: D521_1084.
  CMP <=> CDP. ATP + CMP <=> ADP + CDP (R00512, EC 2.7.4.25). Catalysed by CMP/dCMP kinase: cmk (D521_1478).
  Cytidine <=> Cytosine. Cytidine + Orthophosphate <=> Cytosine + alpha-D-Ribose 1-phosphate (R02296, EC 2.4.2.2). Catalysed by purine/pyrimidine-nucleoside phosphorylase: D521_1734.
  dUMP => dUDP. ATP + dUMP <=> ADP + dUDP (R02098, EC 2.7.4.9). Catalysed by dTMP kinase: D521_0955.
  dUMP => Deoxyuridine. dUMP + H2O <=> Deoxyuridine + Orthophosphate (R02102, EC 3.1.3.5). Catalysed by 5'-nucleotidase: D521_1896; 5'/3'-nucleotidase: D521_1084.
  dCMP => Deoxycytidine. dCMP + H2O <=> Deoxycytidine + Orthophosphate (R01664, EC 3.1.3.5). Catalysed by 5'-nucleotidase: D521_1896; 5'/3'-nucleotidase: D521_1084.
  dCMP <=> dCDP. ATP + dCMP <=> ADP + dCDP (R01665, EC 2.7.4.25). Catalysed by CMP/dCMP kinase: cmk.
  dCTP => dUTP. dCTP + H2O <=> dUTP + Ammonia (R02325, EC 3.5.4.13). Catalysed by dCTP deaminase: dcd (D521_0516).
  dTMP => Thymidine. dTMP + H2O <=> Thymidine + Orthophosphate (R01569, EC 3.1.3.5). Catalysed by 5'-nucleotidase: D521_1896; 5'/3'-nucleotidase: D521_1084.
  Thymidine <=> Thymine. Thymidine + Orthophosphate <=> Thymine + 2-Deoxy-D-ribose 1-phosphate (R01570, EC 2.4.2.2). Catalysed by purine/pyrimidine-nucleoside phosphorylase: D521_1734.
  dTTP => dTMP. dTTP + H2O <=> dTMP + Diphosphate (R11323, EC 3.6.1.-). Catalysed by nucleoside triphosphate pyrophosphatase: D521_0482.
  Adenosine <=> AMP. ATP + Adenosine <=> ADP + AMP (R00185, EC 2.7.1.20). Catalysed by adenosine kinase: D521_0210.
  Adenosine <=> Adenine. Adenosine + Orthophosphate <=> Adenine + alpha-D-Ribose 1-phosphate (R01561, EC 2.4.2.1). Catalysed by purine-nucleoside/S-methyl-5'-thioadenosine phosphorylase / adenosine deaminase: D521_0918; purine/pyrimidine-nucleoside phosphorylase: D521_1734.
  Xanthosine 5'-phosphate => Xanthosine. Xanthosine 5'-phosphate + H2O <=> Xanthosine + Orthophosphate (R02719, EC 3.1.3.5). Catalysed by 5'-nucleotidase: D521_1896; 5'/3'-nucleotidase: D521_1084.
  Xanthosine <=> Xanthine. Xanthosine + Orthophosphate <=> Xanthine + alpha-D-Ribose 1-phosphate (R02297, EC 2.4.2.1). Catalysed by purine/pyrimidine-nucleoside phosphorylase: D521_1734.
  UTP => UMP. UTP + H2O <=> UMP + Diphosphate (R00662, EC 3.6.1.-). Catalysed by nucleoside triphosphate pyrophosphatase: D521_0482.
  CTP => CMP. CTP + H2O <=> CMP + Diphosphate (R00515, EC 3.6.1.-). Catalysed by nucleoside triphosphate pyrophosphatase: D521_0482.
  XTP => Xanthosine 5'-phosphate. XTP + H2O <=> Xanthosine 5'-phosphate + Diphosphate (R02720, EC 3.6.1.66). Catalysed by XTP/dITP diphosphohydrolase: D521_0716.
  dIDP <=> dITP. ATP + dIDP <=> ADP + dITP (R03530, EC 2.7.4.6). Catalysed by nucleoside-diphosphate kinase: ndk.
  dITP => 2'-Deoxyinosine 5'-phosphate. dITP + H2O <=> 2'-Deoxyinosine 5'-phosphate + Diphosphate (R03531, EC 3.6.1.66). Catalysed by XTP/dITP diphosphohydrolase: D521_0716.
  2'-Deoxyinosine 5'-phosphate => Deoxyinosine. 2'-Deoxyinosine 5'-phosphate + H2O <=> Deoxyinosine + Orthophosphate (R12958, EC 3.1.3.5). Catalysed by 5'-nucleotidase: D521_1896; 5'/3'-nucleotidase: D521_1084.
  IDP <=> ITP. ATP + IDP <=> ADP + ITP (R00722, EC 2.7.4.6). Catalysed by nucleoside-diphosphate kinase: ndk.
  dAMP <=> dADP. ATP + dAMP <=> ADP + dADP (R01547, EC 2.7.4.3). Catalysed by adenylate kinase: adk.
  dAMP => Deoxyadenosine. dAMP + H2O <=> Deoxyadenosine + Orthophosphate (R02088, EC 3.1.3.5). Catalysed by 5'-nucleotidase: D521_1896; 5'/3'-nucleotidase: D521_1084.

This pathway is Nucleotide metabolism - Beta proteobacterium CB.
KEGG pathway bprc01232
Class: Pathway map

Modules complete in this genome:
  Adenine ribonucleotide biosynthesis, IMP => ADP,ATP (M00049)
  Guanine ribonucleotide biosynthesis, IMP => GDP,GTP (M00050)
  Pyrimidine ribonucleotide biosynthesis, UMP => UDP/UTP,CDP/CTP (M00052)
  Deoxyribonucleotide biosynthesis, ADP/GDP/CDP/UDP => dATP/dGTP/dCTP/dUTP (M00053)
  Pyrimidine deoxyribonucleotide biosynthesis, UDP => dTTP (M00938)
